# Fluorobenzoate degradation - Cronobacter malonaticus CMCC45402
KEGG pathway csi00364
Organism: Cronobacter malonaticus CMCC45402 (Prokaryotes > Bacteria > Enterobacteria > Cronobacter)
Projected from a reference pathway through KEGG orthologs, so not all of it need apply to this organism.
Class: Metabolism > Xenobiotics biodegradation and metabolism

Reactions
5-Fluoromuconolactone => 2-Maleylacetate. 5-Fluoromuconolactone + H2O <=> 2-Maleylacetate + Hydrofluoric acid (R08120, EC 3.1.1.45). Catalysed by carboxymethylenebutenolidase: P262_05447.
4-Fluoromuconolactone => 2-Maleylacetate. 4-Fluoromuconolactone + H2O <=> 2-Maleylacetate + Hydrofluoric acid (R08121, EC 3.1.1.45). Catalysed by carboxymethylenebutenolidase: P262_05447.
